One subsystem of Gut microbiome atlas model msp_0457, a genome-scale metabolic model of Faecalibacterium prausnitzii 9 (metagenomic species pangenome msp_0457): 5 reactions.
The model file names no subsystems; reactions are grouped by the subsystem or pathway that their identifiers have in BiGG, VMH, KEGG or MetaCyc, so a group may be only a fragment of its pathway.

reaction | equation | compartment | EC | gene rule | PMID
GDPmannose 4,6-hydro-lyase | GDP-mannose -> H2O + GDP-4-dehydro-D-rhamnose | cytosol | 4.2.1.47 | - | -
Protein-N(pai)-phosphohistidine:sugar N(pai)-phosphotransferase | H+ + D-Mannose + Protein N-pros-phosphohistidine -> D-mannose-6-phosphate + Protein histidine | cytosol | 2.7.1.69 | - | -
Protein-N(pai)-phosphohistidine:sugar N(pai)-phosphotransferase | H+ + D-Fructose + Protein N-pros-phosphohistidine -> D-fructose-1-phosphate + Protein histidine | cytosol | 2.7.1.69 | - | -
ATP:D-fructose-1-phosphate 6-phosphotransferase | ATP + D-fructose-1-phosphate -> ADP + D-fructose-1,6-bisphosphate | cytosol | 2.7.1.56 | - | -
D-Fructose 1-phosphate D-glyceraldehyde-3-phosphate-lyase | D-fructose-1-phosphate -> Glycerone-phosphate + D-Glyceraldehyde | cytosol | 4.1.2.13 | - | -

Subsystem: Fructose and mannose metabolism